Ecoli_WT_BlockedRemoved (lasillje/MSC-Thermo): Putative Transporters
Organism: an organism or community that the file does not name
7 reactions.
The model file names no subsystems; reactions are grouped by the subsystem or pathway that their identifiers have in BiGG, VMH, KEGG or MetaCyc, so a group may be only a fragment of its pathway.

1. Cyanate transport via proton symport (CYNTt2)
   Cyanate [extracellular space] + H+ [extracellular space] + charge [extracellular space] <-> Cyanate [cytosol] + H+ [cytosol] + charge [cytosol]

2. D-galactarte transport via proton symport, reversible (GALCTt2r)
   galct-D [extracellular space] + 2 H+ [extracellular space] <-> galct-D [cytosol] + 2 H+ [cytosol]

3. D-glucarate transport via proton symport, reversible (GLCRt2r)
   D-Glucarate [extracellular space] + 2 H+ [extracellular space] <-> D-Glucarate [cytosol] + 2 H+ [cytosol]

4. 4-aminobutyrate/glutamate antiport (GLUABUTt7)
   4-Aminobutanoate [cytosol] + glu-L [extracellular space] + H+ [extracellular space] <-> 4-Aminobutanoate [extracellular space] + glu-L [cytosol] + H+ [cytosol]

5. 3-hydroxycinnamic acid transport via proton symport, reversible (HCINNMt2r)
   3-hydroxycinnamic acid [extracellular space] + H+ [extracellular space] <-> 3-hydroxycinnamic acid [cytosol] + 1.1152 H+ [cytosol]

6. 3-(3-hydroxyphenyl)propionate transport via proton symport, reversible (HPPPNt2r)
   3-(3-hydroxy-phenyl)propionate [extracellular space] + H+ [extracellular space] <-> 3-(3-hydroxy-phenyl)propionate [cytosol] + 1.10648 H+ [cytosol]

7. 3-phenylpropionate transport via proton symport, reversible (PPPNt2r)
   Phenylpropanoate [extracellular space] + H+ [extracellular space] <-> Phenylpropanoate [cytosol] + H+ [cytosol]